One subsystem of AGORA2 Robinsoniella nov ERR2221391, a genome-scale metabolic model of Robinsoniella nov ERR2221391, version 2.01: 135 reactions and 15 genes.

reaction | equation | compartment | EC | gene rule | PMID
14-methyl-hexa-decanoyl-ACP[acyl-carrier-protein] transferase | 14-methyl-hexa-decanoyl-ACP + Coenzyme A <-> acyl carrier protein + fa12coa,Anteiso-C17:0 CoA Anteisoheptadecanoyl-CoA | cytosol | 2.3.1.180 | ERR2221391.contigs.RAST.CDS.3179 | -
2-methylbutanoyl-CoA[acyl-carrier-protein] transferase | 2-methylbutanoyl-CoA(4-) + acyl carrier protein <-> 2-methylbutanoyl-ACP,2-methylbutyryl-ACP + Coenzyme A | cytosol | 2.3.1.180 | ERR2221391.contigs.RAST.CDS.3179 | -
12-methyl-tetra-decanoyl-ACP[acyl-carrier-protein] transferase | 12-methyl-tetra-decanoyl-ACP + Coenzyme A <-> acyl carrier protein + fa4coa,Anteiso-C15:0 CoA Anteisopentadecanoyl-CoA | cytosol | 2.3.1.180 | ERR2221391.contigs.RAST.CDS.3179 | -
2-methylpropionyl-CoA[acyl-carrier-protein] transferase | acyl carrier protein + isobutyryl-CoA(4-) <-> 2-methylpropionyl-ACP,isobutyryl-ACP + Coenzyme A | cytosol | 2.3.1.180 | ERR2221391.contigs.RAST.CDS.3179 | -
14-methyl-pentadecanoyl-ACP[acyl-carrier-protein] transferase | 14-methyl-pentadecanoyl-ACP + Coenzyme A <-> acyl carrier protein + fa6coa,Iso-C16:0 CoA Isohexadecanoyl-CoA | cytosol | 2.3.1.180 | ERR2221391.contigs.RAST.CDS.3179 | -
15-methyl-hexa-decanoyl-ACP[acyl-carrier-protein] transferase | 15-methyl-hexa-decanoyl-ACP + Coenzyme A <-> acyl carrier protein + fa11coa, Iso-C17:0 CoA Isoheptadecanoyl-CoA | cytosol | 2.3.1.180 | ERR2221391.contigs.RAST.CDS.3179 | -
13-methyl-tetra-decanoyl-ACP[acyl-carrier-protein] transferase | 13-methyl-tetra-decanoyl-ACP + Coenzyme A <-> acyl carrier protein + fa3coa,Iso-C15:0 CoA Isopentadecanoyl-CoA | cytosol | 2.3.1.180 | ERR2221391.contigs.RAST.CDS.3179 | -
12-methyl-tridecanoyl-ACP[acyl-carrier-protein] transferase | 12-methyl-tridecanoyl-ACP + Coenzyme A <-> acyl carrier protein + fa1coa,Iso-C14:0 CoA Isotetradecanoyl-CoA | cytosol | 2.3.1.180 | ERR2221391.contigs.RAST.CDS.3179 | -
3-methylbutanoyl-CoA[acyl-carrier-protein] transferase | acyl carrier protein + Isovaleryl-CoA <-> 3-methylbutanoyl-ACP,isovaleryl-ACP + Coenzyme A | cytosol | 2.3.1.180 | ERR2221391.contigs.RAST.CDS.3179 | -
hexadecanoyl-ACP[acyl-carrier-protein] transferase | Coenzyme A + Palmitoyl-ACP (n-C16:0ACP) <-> acyl carrier protein + Palmitoyl-CoA (n-C16:0CoA) | cytosol | 2.3.1.180 | ERR2221391.contigs.RAST.CDS.3179 | -
stearyl-ACP[acyl-carrier-protein] transferase | Coenzyme A + Octadecanoyl-ACP (n-C18:0ACP) <-> acyl carrier protein + Stearoyl-CoA (n-C18:0CoA) | cytosol | 2.3.1.180 | ERR2221391.contigs.RAST.CDS.3179 | -
tetradecanoyl-ACP[acyl-carrier-protein] transferase | Coenzyme A + Myristoyl-ACP (n-C14:0ACP) <-> acyl carrier protein + Tetradecanoyl-CoA (n-C14:0CoA) | cytosol | 2.3.1.180 | ERR2221391.contigs.RAST.CDS.3179 | -
myristoyl-1-acylglycerol-3-phosphate O-acyltransferase | 1-tetradecanoyl-sn-glycerol 3-phosphate + Tetradecanoyl-CoA (n-C14:0CoA) -> Coenzyme A + 1,2-ditetradecanoyl-sn-glycerol 3-phosphate | cytosol | 2.3.1.51 | ERR2221391.contigs.RAST.CDS.2223 or ERR2221391.contigs.RAST.CDS.495 | -
CDP-diacylglycerol synthetase (n-C14:0) | CTP + proton + 1,2-ditetradecanoyl-sn-glycerol 3-phosphate -> CDP-1,2-ditetradecanoylglycerol + Diphosphate | cytosol | 2.7.7.41 | ERR2221391.contigs.RAST.CDS.353 | -
Phosphatidylglycerol synthase (n-C14:0) | CDP-1,2-ditetradecanoylglycerol + Glycerol 3-phosphate -> CMP + proton + Phosphatidylglycerophosphate (ditetradecanoyl, n-C14:0) | cytosol | 2.7.8.5 | ERR2221391.contigs.RAST.CDS.996 | -
stearoyl-1-acylglycerol-3-phosphate O-acyltransferase | 1-octadecanoyl-sn-glycerol 3-phosphate + Stearoyl-CoA (n-C18:0CoA) -> Coenzyme A + 1,2-dioctadecanoyl-sn-glycerol 3-phosphate | cytosol | 2.3.1.51 | ERR2221391.contigs.RAST.CDS.495 or ERR2221391.contigs.RAST.CDS.2223 | -
CDP-diacylglycerol synthetase (n-C18:0) | CTP + proton + 1,2-dioctadecanoyl-sn-glycerol 3-phosphate -> CDP-1,2-dioctadecanoylglycerol + Diphosphate | cytosol | 2.7.7.41 | ERR2221391.contigs.RAST.CDS.353 | -
Phosphatidylglycerol synthase (n-C18:0) | CDP-1,2-dioctadecanoylglycerol + Glycerol 3-phosphate -> CMP + proton + Phosphatidylglycerophosphate (dioctadecanoyl, n-C18:0) | cytosol | 2.7.8.5 | ERR2221391.contigs.RAST.CDS.996 | -
phosphatidylglycerol phosphate phosphatase (n-C18:0) | Water + Phosphatidylglycerophosphate (dioctadecanoyl, n-C18:0) -> Phosphatidylglycerol (dioctadecanoyl, n-C18:0) + hydrogenphosphate | cytosol | 3.1.3.27 | - | -
stearoyl-cardiolipin synthase | 2 Phosphatidylglycerol (dioctadecanoyl, n-C18:0) <-> cardiolipin (tetraoctadecanoyl, n-C18:0) + Glycerol | cytosol | 2.7.8.- | ERR2221391.contigs.RAST.CDS.497 or ERR2221391.contigs.RAST.CDS.955 | -
myristoyl-cardiolipin synthase | 2 Phosphatidylglycerol (ditetradecanoyl, n-C14:0) <-> cardiolipin (tetratetradecanoyl, n-C14:0) + Glycerol | cytosol | 2.7.8.- | ERR2221391.contigs.RAST.CDS.955 or ERR2221391.contigs.RAST.CDS.497 | -
palmitoyl-cardiolipin synthase | 2 Phosphatidylglycerol (dihexadecanoyl, n-C16:0) <-> cardiolipin (tetrahexadecanoyl, n-C16:0) + Glycerol | cytosol | 2.7.8.- | ERR2221391.contigs.RAST.CDS.497 or ERR2221391.contigs.RAST.CDS.955 | -
anteisopentadecanoyl-cardiolipin synthase | 2 Phosphatidylglycerol (12-methyl-tetradecanoyl, anteiso-C15) <-> cardiolipin (12-methyl-tetradecanoyl, anteiso-C15) + Glycerol | cytosol | 2.7.8.- | ERR2221391.contigs.RAST.CDS.497 or ERR2221391.contigs.RAST.CDS.955 | -
anteisoheptadecanoyl-cardiolipin synthase | 2 Phosphatidylglycerol (14-methyl-hexadecanoyl, anteiso-C17) <-> cardiolipin (14-methyl-hexadecanoyl, anteiso-C17) + Glycerol | cytosol | 2.7.8.- | ERR2221391.contigs.RAST.CDS.497 or ERR2221391.contigs.RAST.CDS.955 | -
isotetradecanoyl-cardiolipin synthase | 2 Phosphatidylglycerol (12-methyltridecanoyl, iso-C14) <-> cardiolipin (12-methyl-tridecanoyl, iso-C14) + Glycerol | cytosol | 2.7.8.- | ERR2221391.contigs.RAST.CDS.955 or ERR2221391.contigs.RAST.CDS.497 | -
isopentadecanoyl-cardiolipin synthase | 2 Phosphatidylglycerol (13-methyltetradecanoyl, iso-C15) <-> cardiolipin (13-methyl-tetradecanoyl, iso-C15) + Glycerol | cytosol | 2.7.8.- | ERR2221391.contigs.RAST.CDS.955 or ERR2221391.contigs.RAST.CDS.497 | -
isohexadecanoyl-cardiolipin synthase | 2 Phosphatidylglycerol (14-methylpentadecanoyl, iso-C16) <-> cardiolipin (14-methyl-pentadecanoyl, iso-C16) + Glycerol | cytosol | 2.7.8.- | ERR2221391.contigs.RAST.CDS.497 or ERR2221391.contigs.RAST.CDS.955 | -
isoheptadecanoyl-cardiolipin synthase | 2 Phosphatidylglycerol (15-methyl-hexadecanoyl, iso-C17) <-> cardiolipin (15-methyl-hexadecanoyl, iso-C17) + Glycerol | cytosol | 2.7.8.- | ERR2221391.contigs.RAST.CDS.955 or ERR2221391.contigs.RAST.CDS.497 | -
Glycerol Kinase | ATP + Glycerol -> ADP + Glycerol 3-phosphate + proton | cytosol | 2.7.1.30 | ERR2221391.contigs.RAST.CDS.2875 or ERR2221391.contigs.RAST.CDS.728 | -
glycerol-3-phosphate acyltransferase (C12:0) | Dodecanoyl-ACP (n-C12:0ACP) + Glycerol 3-phosphate -> 1-acyl-sn-glycerol 3-phosphate(2-) + acyl carrier protein | cytosol | 2.3.1.15 | ERR2221391.contigs.RAST.CDS.3207 and ERR2221391.contigs.RAST.CDS.336 | -
1-tetradecanoyl-sn-glycerol 3-phosphate O-acyltransferase (n-C12:0) | 1-acyl-sn-glycerol 3-phosphate(2-) + Dodecanoyl-ACP (n-C12:0ACP) -> acyl carrier protein + 1,2-didodecanoyl-sn-glycerol 3-phosphate | cytosol | 2.3.1.51 | ERR2221391.contigs.RAST.CDS.2223 or ERR2221391.contigs.RAST.CDS.495 | -
CDP-diacylglycerol synthetase (n-C12:0) | CTP + proton + 1,2-didodecanoyl-sn-glycerol 3-phosphate -> CDP-1,2-didodecanoylglycerol + Diphosphate | cytosol | 2.7.7.41 | ERR2221391.contigs.RAST.CDS.353 | -
Phosphatidylglycerol synthase (n-C12:0) | CDP-1,2-didodecanoylglycerol + Glycerol 3-phosphate -> CMP + proton + Phosphatidylglycerophosphate (didodecanoyl, n-C12:0) | cytosol | 2.7.8.5 | ERR2221391.contigs.RAST.CDS.996 | -
Lysophospholipase L1 (2-acylglycerophosphotidate, n-C12:0) | 1-acyl-sn-glycerol 3-phosphate(2-) + Water -> laurate + Glycerol 3-phosphate + proton | cytosol | 3.1.1.5 | ERR2221391.contigs.RAST.CDS.1449 | -
glycerol-3-phosphate acyltransferase (C14:0) | Glycerol 3-phosphate + Myristoyl-ACP (n-C14:0ACP) -> 1-tetradecanoyl-sn-glycerol 3-phosphate + acyl carrier protein | cytosol | 2.3.1.15 | ERR2221391.contigs.RAST.CDS.336 and ERR2221391.contigs.RAST.CDS.3207 | -
1-tetradecanoyl-sn-glycerol 3-phosphate O-acyltransferase (n-C14:0) | 1-tetradecanoyl-sn-glycerol 3-phosphate + Myristoyl-ACP (n-C14:0ACP) -> acyl carrier protein + 1,2-ditetradecanoyl-sn-glycerol 3-phosphate | cytosol | 2.3.1.51 | ERR2221391.contigs.RAST.CDS.495 or ERR2221391.contigs.RAST.CDS.2223 | -
Lysophospholipase L1 (2-acylglycerophosphotidate, n-C14:0) | 1-tetradecanoyl-sn-glycerol 3-phosphate + Water -> Glycerol 3-phosphate + proton + tetradecanoate (n-C14:0) | cytosol | 3.1.1.5 | ERR2221391.contigs.RAST.CDS.1449 | -
glycerol-3-phosphate acyltransferase (C14:1) | Glycerol 3-phosphate + cis-tetradec-7-enoyl-[acyl-carrier protein] (n-C14:1) -> 1-tetradec-7-enoyl-sn-glycerol 3-phosphate + acyl carrier protein | cytosol | 2.3.1.15 | ERR2221391.contigs.RAST.CDS.336 and ERR2221391.contigs.RAST.CDS.3207 | -
1-tetradec-7-enoyl-sn-glycerol 3-phosphate O-acyltransferase (n-C14:1) | 1-tetradec-7-enoyl-sn-glycerol 3-phosphate + cis-tetradec-7-enoyl-[acyl-carrier protein] (n-C14:1) -> acyl carrier protein + 1,2-ditetradec-7-enoyl-sn-glycerol 3-phosphate | cytosol | 2.3.1.51 | ERR2221391.contigs.RAST.CDS.495 or ERR2221391.contigs.RAST.CDS.2223 | -
CDP-diacylglycerol synthetase (n-C14:1) | CTP + proton + 1,2-ditetradec-7-enoyl-sn-glycerol 3-phosphate -> CDP-1,2-ditetradec-7-enoylglycerol + Diphosphate | cytosol | 2.7.7.41 | ERR2221391.contigs.RAST.CDS.353 | -
Phosphatidylglycerol synthase (n-C14:1) | CDP-1,2-ditetradec-7-enoylglycerol + Glycerol 3-phosphate -> CMP + proton + Phosphatidylglycerophosphate (ditetradec-7-enoyl, n-C14:1) | cytosol | 2.7.8.5 | ERR2221391.contigs.RAST.CDS.996 | -
Lysophospholipase L1 (2-acylglycerophosphotidate, n-C14:1) | 1-tetradec-7-enoyl-sn-glycerol 3-phosphate + Water -> Glycerol 3-phosphate + proton + tetradecenoate (n-C14:1) | cytosol | 3.1.1.5 | ERR2221391.contigs.RAST.CDS.1449 | -
glycerol-3-phosphate acyltransferase (C16:0) | Glycerol 3-phosphate + Palmitoyl-ACP (n-C16:0ACP) -> 1-hexadecanoyl-sn-glycerol 3-phosphate + acyl carrier protein | cytosol | 2.3.1.15 | ERR2221391.contigs.RAST.CDS.336 and ERR2221391.contigs.RAST.CDS.3207 | -
palmitoyl-1-acylglycerol-3-phosphate O-acyltransferase | 1-hexadecanoyl-sn-glycerol 3-phosphate + Palmitoyl-CoA (n-C16:0CoA) -> Coenzyme A + 1,2-dihexadecanoyl-sn-glycerol 3-phosphate | cytosol | 2.3.1.51 | ERR2221391.contigs.RAST.CDS.2223 or ERR2221391.contigs.RAST.CDS.495 | -
CDP-diacylglycerol synthetase (n-C16:0) | CTP + proton + 1,2-dihexadecanoyl-sn-glycerol 3-phosphate -> CDP-1,2-dihexadecanoylglycerol + Diphosphate | cytosol | 2.7.7.41 | ERR2221391.contigs.RAST.CDS.353 | -
Phosphatidylglycerol synthase (n-C16:0) | CDP-1,2-dihexadecanoylglycerol + Glycerol 3-phosphate -> CMP + proton + Phosphatidylglycerophosphate (dihexadecanoyl, n-C16:0) | cytosol | 2.7.8.5 | ERR2221391.contigs.RAST.CDS.996 | -
1-hexadecanoyl-sn-glycerol 3-phosphate O-acyltransferase (n-C16:0) | 1-hexadecanoyl-sn-glycerol 3-phosphate + Palmitoyl-ACP (n-C16:0ACP) -> acyl carrier protein + 1,2-dihexadecanoyl-sn-glycerol 3-phosphate | cytosol | 2.3.1.51 | ERR2221391.contigs.RAST.CDS.2223 or ERR2221391.contigs.RAST.CDS.495 | -
Lysophospholipase L1 (2-acylglycerophosphotidate, n-C16:0) | 1-hexadecanoyl-sn-glycerol 3-phosphate + Water -> Glycerol 3-phosphate + proton + Hexadecanoate (n-C16:0) | cytosol | 3.1.1.5 | ERR2221391.contigs.RAST.CDS.1449 | -
glycerol-3-phosphate acyltransferase (C16:1) | Glycerol 3-phosphate + cis-hexadec-9-enoyl-[acyl-carrier protein] (n-C16:1) -> 1-hexadec-9-enoyl-sn-glycerol 3-phosphate + acyl carrier protein | cytosol | 2.3.1.15 | ERR2221391.contigs.RAST.CDS.3207 and ERR2221391.contigs.RAST.CDS.336 | -
1-hexadec-7-enoyl-sn-glycerol 3-phosphate O-acyltransferase (n-C16:1) | 1-hexadec-9-enoyl-sn-glycerol 3-phosphate + cis-hexadec-9-enoyl-[acyl-carrier protein] (n-C16:1) -> acyl carrier protein + 1,2-dihexadec-9-enoyl-sn-glycerol 3-phosphate | cytosol | 2.3.1.51 | ERR2221391.contigs.RAST.CDS.495 or ERR2221391.contigs.RAST.CDS.2223 | -
CDP-diacylglycerol synthetase (n-C16:1) | CTP + proton + 1,2-dihexadec-9-enoyl-sn-glycerol 3-phosphate -> CDP-1,2-dihexadec-9-enoylglycerol + Diphosphate | cytosol | 2.7.7.41 | ERR2221391.contigs.RAST.CDS.353 | -
Phosphatidylglycerol synthase (n-C16:1) | CDP-1,2-dihexadec-9-enoylglycerol + Glycerol 3-phosphate -> CMP + proton + Phosphatidylglycerophosphate (dihexadec-9-enoyl, n-C16:1) | cytosol | 2.7.8.5 | ERR2221391.contigs.RAST.CDS.996 | -
Lysophospholipase L1 (2-acylglycerophosphotidate, n-C16:1) | 1-hexadec-9-enoyl-sn-glycerol 3-phosphate + Water -> Glycerol 3-phosphate + proton + Hexadecenoate (n-C16:1) | cytosol | 3.1.1.5 | ERR2221391.contigs.RAST.CDS.1449 | -
glycerol-3-phosphate acyltransferase (C18:0) | Glycerol 3-phosphate + Octadecanoyl-ACP (n-C18:0ACP) -> 1-octadecanoyl-sn-glycerol 3-phosphate + acyl carrier protein | cytosol | 2.3.1.15 | ERR2221391.contigs.RAST.CDS.3207 and ERR2221391.contigs.RAST.CDS.336 | -
1-octadecanoyl-sn-glycerol 3-phosphate O-acyltransferase (n-C18:0) | 1-octadecanoyl-sn-glycerol 3-phosphate + Octadecanoyl-ACP (n-C18:0ACP) -> acyl carrier protein + 1,2-dioctadecanoyl-sn-glycerol 3-phosphate | cytosol | 2.3.1.51 | ERR2221391.contigs.RAST.CDS.495 or ERR2221391.contigs.RAST.CDS.2223 | -
Lysophospholipase L1 (2-acylglycerophosphotidate, n-C18:0) | 1-octadecanoyl-sn-glycerol 3-phosphate + Water -> Glycerol 3-phosphate + proton + octadecanoate (n-C18:0) | cytosol | 3.1.1.5 | ERR2221391.contigs.RAST.CDS.1449 | -
glycerol-3-phosphate acyltransferase (C18:1) | Glycerol 3-phosphate + cis-octadec-11-enoyl-[acyl-carrier protein] (n-C18:1) -> 1-octadec-11-enoyl-sn-glycerol 3-phosphate + acyl carrier protein | cytosol | 2.3.1.15 | ERR2221391.contigs.RAST.CDS.336 and ERR2221391.contigs.RAST.CDS.3207 | -
1-octadec-7-enoyl-sn-glycerol 3-phosphate O-acyltransferase (n-C18:1) | 1-octadec-11-enoyl-sn-glycerol 3-phosphate + cis-octadec-11-enoyl-[acyl-carrier protein] (n-C18:1) -> acyl carrier protein + 1,2-dioctadec-11-enoyl-sn-glycerol 3-phosphate | cytosol | 2.3.1.51 | ERR2221391.contigs.RAST.CDS.495 or ERR2221391.contigs.RAST.CDS.2223 | -
CDP-diacylglycerol synthetase (n-C18:1) | CTP + proton + 1,2-dioctadec-11-enoyl-sn-glycerol 3-phosphate -> CDP-1,2-dioctadec-11-enoylglycerol + Diphosphate | cytosol | 2.7.7.41 | ERR2221391.contigs.RAST.CDS.353 | -
Phosphatidylglycerol synthase (n-C18:1) | CDP-1,2-dioctadec-11-enoylglycerol + Glycerol 3-phosphate -> CMP + proton + Phosphatidylglycerophosphate (dioctadec-11-enoyl, n-C18:1) | cytosol | 2.7.8.5 | ERR2221391.contigs.RAST.CDS.996 | -
Lysophospholipase L1 (2-acylglycerophosphotidate, n-C18:1) | 1-octadec-11-enoyl-sn-glycerol 3-phosphate + Water -> Glycerol 3-phosphate + proton + octadecenoate (n-C18:1) | cytosol | 3.1.1.5 | ERR2221391.contigs.RAST.CDS.1449 | -
anteisopentadecanoyl-glycerol-3-phosphate O-acyltransferase | fa4coa,Anteiso-C15:0 CoA Anteisopentadecanoyl-CoA + Glycerol 3-phosphate + proton -> 1-anteisopentadecanoyl-sn-glycerol 3-phosphate (12-methyl-tetradecanoyl, anteiso-C15) + Coenzyme A | cytosol | 2.3.1.15 | ERR2221391.contigs.RAST.CDS.3207 and ERR2221391.contigs.RAST.CDS.336 | -
anteisopentadecanoyl-1-acylglycerol-3-phosphate O-acyltransferase | 1-anteisopentadecanoyl-sn-glycerol 3-phosphate (12-methyl-tetradecanoyl, anteiso-C15) + fa4coa,Anteiso-C15:0 CoA Anteisopentadecanoyl-CoA -> Coenzyme A + proton + 1,2-dianteisopentadecanoyl-sn-glycerol 3-phosphate (12-methyl-tetradecanoyl, anteiso-C15) | cytosol | 2.3.1.51 | ERR2221391.contigs.RAST.CDS.2223 or ERR2221391.contigs.RAST.CDS.495 | -
anteisopentadecanoyl-phosphatidate cytidylyltransferase | CTP + proton + 1,2-dianteisopentadecanoyl-sn-glycerol 3-phosphate (12-methyl-tetradecanoyl, anteiso-C15) -> CDP-1,2-dianteisopentadecanoylglycerol (12-methyl-tetradecanoyl, anteiso-C15) + Diphosphate | cytosol | 2.7.7.41 | ERR2221391.contigs.RAST.CDS.353 | -
anteisopentadecanoyl-CDPdiacylglycerolsn-glycerol-3-phosphate 3-phosphatidyltransferase | CDP-1,2-dianteisopentadecanoylglycerol (12-methyl-tetradecanoyl, anteiso-C15) + Glycerol 3-phosphate -> CMP + proton + Phosphatidylglycerophosphate (12-methyl-tetradecanoyl, anteiso-C15) | cytosol | 2.7.8.5 | ERR2221391.contigs.RAST.CDS.996 | -
anteisoheptadecanoyl-glycerol-3-phosphate O-acyltransferase | fa12coa,Anteiso-C17:0 CoA Anteisoheptadecanoyl-CoA + Glycerol 3-phosphate -> 1-anteisoheptadecanoyl-sn-glycerol 3-phosphate (14-methyl-hexadecanoyl, anteiso-C17) + Coenzyme A | cytosol | 2.3.1.15 | ERR2221391.contigs.RAST.CDS.3207 and ERR2221391.contigs.RAST.CDS.336 | -
anteisoheptadecanoyl-1-acylglycerol-3-phosphate O-acyltransferase | 1-anteisoheptadecanoyl-sn-glycerol 3-phosphate (14-methyl-hexadecanoyl, anteiso-C17) + fa12coa,Anteiso-C17:0 CoA Anteisoheptadecanoyl-CoA -> Coenzyme A + 1,2-dianteisoheptadecanoyl-sn-glycerol 3-phosphate (14-methyl-hexadecanoyl, anteiso-C17) | cytosol | 2.3.1.51 | ERR2221391.contigs.RAST.CDS.495 or ERR2221391.contigs.RAST.CDS.2223 | -
anteisoheptadecanoyl-phosphatidate cytidylyltransferase | CTP + proton + 1,2-dianteisoheptadecanoyl-sn-glycerol 3-phosphate (14-methyl-hexadecanoyl, anteiso-C17) -> CDP-1,2-dianteisoheptadecanoylglycerol (14-methyl-hexadecanoyl, anteiso-C17) + Diphosphate | cytosol | 2.7.7.41 | ERR2221391.contigs.RAST.CDS.353 | -
anteisoheptadecanoyl-CDPdiacylglycerolsn-glycerol-3-phosphate 3-phosphatidyltransferase | CDP-1,2-dianteisoheptadecanoylglycerol (14-methyl-hexadecanoyl, anteiso-C17) + Glycerol 3-phosphate -> CMP + proton + Phosphatidylglycerophosphate (14-methyl-hexadecanoyl, anteiso-C17) | cytosol | 2.7.8.5 | ERR2221391.contigs.RAST.CDS.996 | -
anteisoheptadecanoyl-Phosphatidylglycerophosphate phosphohydrolase | Water + Phosphatidylglycerophosphate (14-methyl-hexadecanoyl, anteiso-C17) -> Phosphatidylglycerol (14-methyl-hexadecanoyl, anteiso-C17) + hydrogenphosphate | cytosol | 3.1.3.27 | - | -
anteisoheptadecanoyl-CDPdiacylglycerol-serine O-phosphatidyltransferase | CDP-1,2-dianteisoheptadecanoylglycerol (14-methyl-hexadecanoyl, anteiso-C17) + L-serine -> CMP + proton + Phosphatidylserine (14-methyl-hexadecanoyl, anteiso-C17) | cytosol | 2.7.8.8 | - | -
anteisoheptadecanoyl-phosphatidylserine decarboxylase | proton + Phosphatidylserine (14-methyl-hexadecanoyl, anteiso-C17) -> Carbon dioxide + Phosphatidylethanolamine (14-methyl-hexadecanoyl, anteiso-C17) | cytosol | 4.1.1.65 | - | -
isotetradecanoyl-glycerol-3-phosphate O-acyltransferase | Glycerol 3-phosphate + proton + fa1coa,Iso-C14:0 CoA Isotetradecanoyl-CoA -> 1-isotetradecanoyl-sn-glycerol 3-phosphate (12-methyl-tridecanoyl, iso-C14) + Coenzyme A | cytosol | 2.3.1.15 | ERR2221391.contigs.RAST.CDS.3207 and ERR2221391.contigs.RAST.CDS.336 | -
isotetradecanoyl-1-acylglycerol-3-phosphate O-acyltransferase | 1-isotetradecanoyl-sn-glycerol 3-phosphate (12-methyl-tridecanoyl, iso-C14) + fa1coa,Iso-C14:0 CoA Isotetradecanoyl-CoA -> Coenzyme A + proton + 1,2-diisotetradecanoyl-sn-glycerol 3-phosphate (12-methyl-tridecanoyl, iso-C14) | cytosol | 2.3.1.51 | ERR2221391.contigs.RAST.CDS.2223 or ERR2221391.contigs.RAST.CDS.495 | -
isotetradecanoyl-phosphatidate cytidylyltransferase | CTP + proton + 1,2-diisotetradecanoyl-sn-glycerol 3-phosphate (12-methyl-tridecanoyl, iso-C14) -> CDP-1,2-diisotetradecanoylglycerol (12-methyl-tridecanoyl, iso-C14) + Diphosphate | cytosol | 2.7.7.41 | ERR2221391.contigs.RAST.CDS.353 | -
isotetradecanoyl-CDPdiacylglycerolsn-glycerol-3-phosphate 3-phosphatidyltransferase | CDP-1,2-diisotetradecanoylglycerol (12-methyl-tridecanoyl, iso-C14) + Glycerol 3-phosphate -> CMP + proton + Phosphatidylglycerophosphate (12-methyltridecanoyl, iso-C14) | cytosol | 2.7.8.5 | ERR2221391.contigs.RAST.CDS.996 | -
isopentadecanoyl-glycerol-3-phosphate O-acyltransferase | Glycerol 3-phosphate + proton + fa3coa,Iso-C15:0 CoA Isopentadecanoyl-CoA -> 1-isopentadecanoyl-sn-glycerol 3-phosphate (13-methyl-tetradecanoyl, iso-C15) + Coenzyme A | cytosol | 2.3.1.15 | ERR2221391.contigs.RAST.CDS.3207 and ERR2221391.contigs.RAST.CDS.336 | -
isopentadecanoyl-1-acylglycerol-3-phosphate O-acyltransferase | 1-isopentadecanoyl-sn-glycerol 3-phosphate (13-methyl-tetradecanoyl, iso-C15) + fa3coa,Iso-C15:0 CoA Isopentadecanoyl-CoA -> Coenzyme A + proton + 1,2-diisopentadecanoyl-sn-glycerol 3-phosphate (13-methyl-tetradecanoyl, iso-C15) | cytosol | 2.3.1.51 | ERR2221391.contigs.RAST.CDS.495 or ERR2221391.contigs.RAST.CDS.2223 | -
isopentadecanoyl-phosphatidate cytidylyltransferase | CTP + proton + 1,2-diisopentadecanoyl-sn-glycerol 3-phosphate (13-methyl-tetradecanoyl, iso-C15) -> CDP-1,2-diisopentadecanoylglycerol (13-methyl-tetradecanoyl, iso-C15) + Diphosphate | cytosol | 2.7.7.41 | ERR2221391.contigs.RAST.CDS.353 | -
isopentadecanoyl-CDPdiacylglycerolsn-glycerol-3-phosphate 3-phosphatidyltransferase | CDP-1,2-diisopentadecanoylglycerol (13-methyl-tetradecanoyl, iso-C15) + Glycerol 3-phosphate -> CMP + proton + Phosphatidylglycerophosphate (13-methyltetradecanoyl, iso-C15) | cytosol | 2.7.8.5 | ERR2221391.contigs.RAST.CDS.996 | -
isohexadecanoyl-glycerol-3-phosphate O-acyltransferase | Glycerol 3-phosphate + proton + fa6coa,Iso-C16:0 CoA Isohexadecanoyl-CoA -> 1-isohexadecanoyl-sn-glycerol 3-phosphate (14-methyl-pentadecanoyl, iso-C16) + Coenzyme A | cytosol | 2.3.1.15 | ERR2221391.contigs.RAST.CDS.3207 and ERR2221391.contigs.RAST.CDS.336 | -
isohexadecanoyl-1-acylglycerol-3-phosphate O-acyltransferase | 1-isohexadecanoyl-sn-glycerol 3-phosphate (14-methyl-pentadecanoyl, iso-C16) + fa6coa,Iso-C16:0 CoA Isohexadecanoyl-CoA -> Coenzyme A + proton + 1,2-diisohexadecanoyl-sn-glycerol 3-phosphate (14-methyl-pentadecanoyl, iso-C16) | cytosol | 2.3.1.51 | ERR2221391.contigs.RAST.CDS.495 or ERR2221391.contigs.RAST.CDS.2223 | -
isohexadecanoyl-phosphatidate cytidylyltransferase | CTP + proton + 1,2-diisohexadecanoyl-sn-glycerol 3-phosphate (14-methyl-pentadecanoyl, iso-C16) -> CDP-1,2-diisohexadecanoylglycerol (14-methyl-pentadecanoyl, iso-C16) + Diphosphate | cytosol | 2.7.7.41 | ERR2221391.contigs.RAST.CDS.353 | -
isohexadecanoyl-CDPdiacylglycerolsn-glycerol-3-phosphate 3-phosphatidyltransferase | CDP-1,2-diisohexadecanoylglycerol (14-methyl-pentadecanoyl, iso-C16) + Glycerol 3-phosphate -> CMP + proton + Phosphatidylglycerophosphate (14-methylpentadecanoyl, iso-C16) | cytosol | 2.7.8.5 | ERR2221391.contigs.RAST.CDS.996 | -
isoheptadecanoyl-glycerol-3-phosphate O-acyltransferase | Glycerol 3-phosphate + fa11coa, Iso-C17:0 CoA Isoheptadecanoyl-CoA -> 1-isoheptadecanoyl-sn-glycerol 3-phosphate (15-methyl-hexadecanoyl, iso-C17) + Coenzyme A | cytosol | 2.3.1.15 | ERR2221391.contigs.RAST.CDS.3207 and ERR2221391.contigs.RAST.CDS.336 | -
isoheptadecanoyl-1-acylglycerol-3-phosphate O-acyltransferase | 1-isoheptadecanoyl-sn-glycerol 3-phosphate (15-methyl-hexadecanoyl, iso-C17) + fa11coa, Iso-C17:0 CoA Isoheptadecanoyl-CoA -> Coenzyme A + 1,2-diisoheptadecanoyl-sn-glycerol 3-phosphate (15-methyl-hexadecanoyl, iso-C17) | cytosol | 2.3.1.51 | ERR2221391.contigs.RAST.CDS.495 or ERR2221391.contigs.RAST.CDS.2223 | -
isoheptadecanoyl-phosphatidate cytidylyltransferase | CTP + proton + 1,2-diisoheptadecanoyl-sn-glycerol 3-phosphate (15-methyl-hexadecanoyl, iso-C17) -> CDP-1,2-diisoheptadecanoylglycerol (15-methyl-hexadecanoyl, iso-C17) + Diphosphate | cytosol | 2.7.7.41 | ERR2221391.contigs.RAST.CDS.353 | -
isoheptadecanoyl-CDPdiacylglycerolsn-glycerol-3-phosphate 3-phosphatidyltransferase | CDP-1,2-diisoheptadecanoylglycerol (15-methyl-hexadecanoyl, iso-C17) + Glycerol 3-phosphate -> CMP + proton + Phosphatidylglycerophosphate (15-methyl-hexadecanoyl, iso-C17) | cytosol | 2.7.8.5 | ERR2221391.contigs.RAST.CDS.996 | -
isoheptadecanoyl-Phosphatidylglycerophosphate phosphohydrolase | Water + Phosphatidylglycerophosphate (15-methyl-hexadecanoyl, iso-C17) -> Phosphatidylglycerol (15-methyl-hexadecanoyl, iso-C17) + hydrogenphosphate | cytosol | 3.1.3.27 | - | -
isoheptadecanoyl-CDPdiacylglycerol-serine O-phosphatidyltransferase | CDP-1,2-diisoheptadecanoylglycerol (15-methyl-hexadecanoyl, iso-C17) + L-serine -> CMP + proton + Phosphatidylserine (15-methyl-hexadecanoyl, iso-C17) | cytosol | 2.7.8.8 | - | -
isoheptadecanoyl-phosphatidylserine decarboxylase | proton + Phosphatidylserine (15-methyl-hexadecanoyl, iso-C17) -> Carbon dioxide + Phosphatidylethanolamine (15-methyl-hexadecanoyl, iso-C17) | cytosol | 4.1.1.65 | - | -
glycerol-3-phosphate cytidylyltransferase | CTP + Glycerol 3-phosphate + proton -> CDPglycerol + Diphosphate | cytosol | 2.7.7.39 | - | -
Glycerol-3-Phosphate Dehydrogenase (NAD) | Glycerol 3-phosphate + Nicotinamide adenine dinucleotide <-> Dihydroxyacetone phosphate + proton + Nicotinamide adenine dinucleotide - reduced | cytosol | 1.1.1.94 | ERR2221391.contigs.RAST.CDS.3208 | -
Alkaline Phosphatase | Dihydroxyacetone phosphate + Water -> glycerone + hydrogenphosphate | cytosol | 3.1.3.1 | ERR2221391.contigs.RAST.CDS.453 | -
glycerol-3-phosphate dehydrogenase (NADP) | Glycerol 3-phosphate + Nicotinamide adenine dinucleotide phosphate -> Dihydroxyacetone phosphate + proton + Nicotinamide adenine dinucleotide phosphate - reduced | cytosol | 1.1.1.94 | ERR2221391.contigs.RAST.CDS.3208 | -
Phosphatidylserine syntase (n-C18:0) | CDP-1,2-dioctadecanoylglycerol + L-serine -> CMP + proton + phosphatidylserine (dioctadecanoyl, n-C18:0) | cytosol | 2.7.8.8 | - | -
Phosphatidylserine decarboxylase (n-C18:0) | proton + phosphatidylserine (dioctadecanoyl, n-C18:0) -> Carbon dioxide + phosphatidylethanolamine (dioctadecanoyl, n-C18:0) | cytosol | 4.1.1.65 | - | -
Glycerophosphodiester Phosphodiesterase (Glycerophosphocholine) | sn-Glycero-3-phosphocholine + Water -> Choline + Glycerol 3-phosphate + proton | cytosol | 3.1.4.2, 3.1.4.46 | ERR2221391.contigs.RAST.CDS.2841 | -
Lysophospholipase L1 (2-acylglycerophosphoethanolamine, n-C12:0) | 1-Acyl-sn-glycero-3-phosphoethanolamine (n-C12:0) + Water -> laurate + sn-Glycero-3-phosphoethanolamine + proton | cytosol | 3.1.1.5 | ERR2221391.contigs.RAST.CDS.1449 | -
Glycerophosphodiester phosphodiesterase (Glycerophosphoethanolamine) | sn-Glycero-3-phosphoethanolamine + Water -> Ethanolamine + Glycerol 3-phosphate + proton | cytosol | 3.1.4.46 | ERR2221391.contigs.RAST.CDS.2841 | -
Lysophospholipase L1 (2-acylglycerophosphoethanolamine, n-C14:0) | 1-Acyl-sn-glycero-3-phosphoethanolamine (n-C14:0) + Water -> sn-Glycero-3-phosphoethanolamine + proton + tetradecanoate (n-C14:0) | cytosol | 3.1.1.5 | ERR2221391.contigs.RAST.CDS.1449 | -
Lysophospholipase L1 (2-acylglycerophosphoethanolamine, n-C14:1) | 1-Acyl-sn-glycero-3-phosphoethanolamine (n-C14:1) + Water -> sn-Glycero-3-phosphoethanolamine + proton + tetradecenoate (n-C14:1) | cytosol | 3.1.1.5 | ERR2221391.contigs.RAST.CDS.1449 | -
Lysophospholipase L1 (2-acylglycerophosphoethanolamine, n-C16:0) | 1-Acyl-sn-glycero-3-phosphoethanolamine (n-C16:0) + Water -> sn-Glycero-3-phosphoethanolamine + proton + Hexadecanoate (n-C16:0) | cytosol | 3.1.1.5 | ERR2221391.contigs.RAST.CDS.1449 | -
Lysophospholipase L1 (2-acylglycerophosphoethanolamine, n-C16:1) | 1-Acyl-sn-glycero-3-phosphoethanolamine (n-C16:1) + Water -> sn-Glycero-3-phosphoethanolamine + proton + Hexadecenoate (n-C16:1) | cytosol | 3.1.1.5 | ERR2221391.contigs.RAST.CDS.1449 | -
Lysophospholipase L1 (2-acylglycerophosphoethanolamine, n-C18:0) | 1-Acyl-sn-glycero-3-phosphoethanolamine (n-C18:0) + Water -> sn-Glycero-3-phosphoethanolamine + proton + octadecanoate (n-C18:0) | cytosol | 3.1.1.5 | ERR2221391.contigs.RAST.CDS.1449 | -
Lysophospholipase L1 (2-acylglycerophosphoethanolamine, n-C18:1) | 1-Acyl-sn-glycero-3-phosphoethanolamine (n-C18:1) + Water -> sn-Glycero-3-phosphoethanolamine + proton + octadecenoate (n-C18:1) | cytosol | 3.1.1.5 | ERR2221391.contigs.RAST.CDS.1449 | -
Lysophospholipase L1 (2-acylglycerophosphoglycerol, n-C12:0) | 1-Acyl-sn-glycero-3-phosphoglycerol (n-C12:0) + Water -> laurate + Glycerophosphoglycerol + proton | cytosol | 3.1.1.5 | ERR2221391.contigs.RAST.CDS.1449 | -
Glycerophosphodiester phosphodiesterase (Glycerophosphoglycerol) | Glycerophosphoglycerol + Water -> Glycerol 3-phosphate + Glycerol + proton | cytosol | 3.1.4.46 | ERR2221391.contigs.RAST.CDS.2841 | -
Lysophospholipase L1 (2-acylglycerophosphoglycerol, n-C14:0) | 1-Acyl-sn-glycero-3-phosphoglycerol (n-C14:0) + Water -> Glycerophosphoglycerol + proton + tetradecanoate (n-C14:0) | cytosol | 3.1.1.5 | ERR2221391.contigs.RAST.CDS.1449 | -
Lysophospholipase L1 (2-acylglycerophosphoglycerol, n-C14:1) | 1-Acyl-sn-glycero-3-phosphoglycerol (n-C14:1) + Water -> Glycerophosphoglycerol + proton + tetradecenoate (n-C14:1) | cytosol | 3.1.1.5 | ERR2221391.contigs.RAST.CDS.1449 | -
Lysophospholipase L1 (2-acylglycerophosphoglycerol, n-C16:0) | 1-Acyl-sn-glycero-3-phosphoglycerol (n-C16:0) + Water -> Glycerophosphoglycerol + proton + Hexadecanoate (n-C16:0) | cytosol | 3.1.1.5 | ERR2221391.contigs.RAST.CDS.1449 | -
Lysophospholipase L1 (2-acylglycerophosphoglycerol, n-C16:1) | 1-Acyl-sn-glycero-3-phosphoglycerol (n-C16:1) + Water -> Glycerophosphoglycerol + proton + Hexadecenoate (n-C16:1) | cytosol | 3.1.1.5 | ERR2221391.contigs.RAST.CDS.1449 | -
Lysophospholipase L1 (2-acylglycerophosphoglycerol, n-C18:0) | 1-Acyl-sn-glycero-3-phosphoglycerol (n-C18:0) + Water -> Glycerophosphoglycerol + proton + octadecanoate (n-C18:0) | cytosol | 3.1.1.5 | ERR2221391.contigs.RAST.CDS.1449 | -
Lysophospholipase L1 (2-acylglycerophosphoglycerol, n-C18:1) | 1-Acyl-sn-glycero-3-phosphoglycerol (n-C18:1) + Water -> Glycerophosphoglycerol + proton + octadecenoate (n-C18:1) | cytosol | 3.1.1.5 | ERR2221391.contigs.RAST.CDS.1449 | -
Lysophospholipase L2 (2-acylglycerophosphotidate, n-C12:0) | 2-dodecanoyl-sn-glycerol 3-phosphate + Water -> laurate + Glycerol 3-phosphate + 2 proton | cytosol | 3.1.1.5 | ERR2221391.contigs.RAST.CDS.1449 | -
Lysophospholipase L2 (2-acylglycerophosphotidate, n-C14:0) | 2-tetradecanoyl-sn-glycerol 3-phosphate + Water -> Glycerol 3-phosphate + 2 proton + tetradecanoate (n-C14:0) | cytosol | 3.1.1.5 | ERR2221391.contigs.RAST.CDS.1449 | -
Lysophospholipase L2 (2-acylglycerophosphotidate, n-C14:1) | 2-tetradec-7-enoyl-sn-glycerol 3-phosphate + Water -> Glycerol 3-phosphate + 2 proton + tetradecenoate (n-C14:1) | cytosol | 3.1.1.5 | ERR2221391.contigs.RAST.CDS.1449 | -
Lysophospholipase L2 (2-acylglycerophosphotidate, n-C16:0) | 2-hexadecanoyl-sn-glycerol 3-phosphate + Water -> Glycerol 3-phosphate + 2 proton + Hexadecanoate (n-C16:0) | cytosol | 3.1.1.5 | ERR2221391.contigs.RAST.CDS.1449 | -
Lysophospholipase L2 (2-acylglycerophosphotidate, n-C16:1) | 2-hexadec-9-enoyl-sn-glycerol 3-phosphate + Water -> Glycerol 3-phosphate + 2 proton + Hexadecenoate (n-C16:1) | cytosol | 3.1.1.5 | ERR2221391.contigs.RAST.CDS.1449 | -
Lysophospholipase L2 (2-acylglycerophosphotidate, n-C18:0) | 2-octadecanoyl-sn-glycerol 3-phosphate + Water -> Glycerol 3-phosphate + 2 proton + octadecanoate (n-C18:0) | cytosol | 3.1.1.5 | ERR2221391.contigs.RAST.CDS.1449 | -
Lysophospholipase L2 (2-acylglycerophosphotidate, n-C18:1) | 2-octadec-11-enoyl-sn-glycerol 3-phosphate + Water -> Glycerol 3-phosphate + 2 proton + octadecenoate (n-C18:1) | cytosol | 3.1.1.5 | ERR2221391.contigs.RAST.CDS.1449 | -
Lysophospholipase L2 (2-acylglycerophosphoethanolamine, n-C12:0) | 2-Acyl-sn-glycero-3-phosphoethanolamine (n-C12:0) + Water -> laurate + sn-Glycero-3-phosphoethanolamine + proton | cytosol | 3.1.1.5 | ERR2221391.contigs.RAST.CDS.1449 | -
Lysophospholipase L2 (2-acylglycerophosphoethanolamine, n-C14:0) | 2-Acyl-sn-glycero-3-phosphoethanolamine (n-C14:0) + Water -> sn-Glycero-3-phosphoethanolamine + proton + tetradecanoate (n-C14:0) | cytosol | 3.1.1.5 | ERR2221391.contigs.RAST.CDS.1449 | -
Lysophospholipase L2 (2-acylglycerophosphoethanolamine, n-C14:1) | 2-Acyl-sn-glycero-3-phosphoethanolamine (n-C14:1) + Water -> sn-Glycero-3-phosphoethanolamine + proton + tetradecenoate (n-C14:1) | cytosol | 3.1.1.5 | ERR2221391.contigs.RAST.CDS.1449 | -
Lysophospholipase L2 (2-acylglycerophosphoethanolamine, n-C16:0) | 2-Acyl-sn-glycero-3-phosphoethanolamine (n-C16:0) + Water -> sn-Glycero-3-phosphoethanolamine + proton + Hexadecanoate (n-C16:0) | cytosol | 3.1.1.5 | ERR2221391.contigs.RAST.CDS.1449 | -
Lysophospholipase L2 (2-acylglycerophosphoethanolamine, n-C16:1) | 2-Acyl-sn-glycero-3-phosphoethanolamine (n-C16:1) + Water -> sn-Glycero-3-phosphoethanolamine + proton + Hexadecenoate (n-C16:1) | cytosol | 3.1.1.5 | ERR2221391.contigs.RAST.CDS.1449 | -
Lysophospholipase L2 (2-acylglycerophosphoethanolamine, n-C18:0) | 2-Acyl-sn-glycero-3-phosphoethanolamine (n-C18:0) + Water -> sn-Glycero-3-phosphoethanolamine + proton + octadecanoate (n-C18:0) | cytosol | 3.1.1.5 | ERR2221391.contigs.RAST.CDS.1449 | -
Lysophospholipase L2 (2-acylglycerophosphoethanolamine, n-C18:1) | 2-Acyl-sn-glycero-3-phosphoethanolamine (n-C18:1) + Water -> sn-Glycero-3-phosphoethanolamine + proton + octadecenoate (n-C18:1) | cytosol | 3.1.1.5 | ERR2221391.contigs.RAST.CDS.1449 | -
Lysophospholipase L2 (2-acylglycerophosphoglycerol, n-C12:0) | 2-Acyl-sn-glycero-3-phosphoglycerol (n-C12:0) + Water -> laurate + Glycerophosphoglycerol + proton | cytosol | 3.1.1.5 | ERR2221391.contigs.RAST.CDS.1449 | -
Lysophospholipase L2 (2-acylglycerophosphoglycerol, n-C14:0) | 2-Acyl-sn-glycero-3-phosphoglycerol (n-C14:0) + Water -> Glycerophosphoglycerol + proton + tetradecanoate (n-C14:0) | cytosol | 3.1.1.5 | ERR2221391.contigs.RAST.CDS.1449 | -
Lysophospholipase L2 (2-acylglycerophosphoglycerol, n-C14:1) | 2-Acyl-sn-glycero-3-phosphoglycerol (n-C14:1) + Water -> Glycerophosphoglycerol + proton + tetradecenoate (n-C14:1) | cytosol | 3.1.1.5 | ERR2221391.contigs.RAST.CDS.1449 | -
Lysophospholipase L2 (2-acylglycerophosphoglycerol, n-C16:0) | 2-Acyl-sn-glycero-3-phosphoglycerol (n-C16:0) + Water -> Glycerophosphoglycerol + proton + Hexadecanoate (n-C16:0) | cytosol | 3.1.1.5 | ERR2221391.contigs.RAST.CDS.1449 | -
Lysophospholipase L2 (2-acylglycerophosphoglycerol, n-C16:1) | 2-Acyl-sn-glycero-3-phosphoglycerol (n-C16:1) + Water -> Glycerophosphoglycerol + proton + Hexadecenoate (n-C16:1) | cytosol | 3.1.1.5 | ERR2221391.contigs.RAST.CDS.1449 | -
Lysophospholipase L2 (2-acylglycerophosphoglycerol, n-C18:0) | 2-Acyl-sn-glycero-3-phosphoglycerol (n-C18:0) + Water -> Glycerophosphoglycerol + proton + octadecanoate (n-C18:0) | cytosol | 3.1.1.5 | ERR2221391.contigs.RAST.CDS.1449 | -
Lysophospholipase L2 (2-acylglycerophosphoglycerol, n-C18:1) | 2-Acyl-sn-glycero-3-phosphoglycerol (n-C18:1) + Water -> Glycerophosphoglycerol + proton + octadecenoate (n-C18:1) | cytosol | 3.1.1.5 | ERR2221391.contigs.RAST.CDS.1449 | -

Genes: ERR2221391.contigs.RAST.CDS.3179, ERR2221391.contigs.RAST.CDS.2223, ERR2221391.contigs.RAST.CDS.495, ERR2221391.contigs.RAST.CDS.453, ERR2221391.contigs.RAST.CDS.955, ERR2221391.contigs.RAST.CDS.497, ERR2221391.contigs.RAST.CDS.353, ERR2221391.contigs.RAST.CDS.3207, ERR2221391.contigs.RAST.CDS.336, ERR2221391.contigs.RAST.CDS.3208, ERR2221391.contigs.RAST.CDS.2875, ERR2221391.contigs.RAST.CDS.728, ERR2221391.contigs.RAST.CDS.2841, ERR2221391.contigs.RAST.CDS.1449, ERR2221391.contigs.RAST.CDS.996

Subsystem: Glycerophospholipid metabolism